YL58 (AGStecher/OMM12-Resource): pyridine nucleotide cycling (plants)
Organism: Blautia producta
25 reactions and 4 genes.

1. NAD+ phosphohydrolase (rxn00076_c0), EC 3.6.1.23, 3.6.1.9, 3.6.1.19
   H2O + NAD → 2 H+ + AMP + Nicotinamide ribonucleotide  (cytosol)
   Genes: QQQ93632_1

2. ATP:nicotinamide-nucleotide adenylyltransferase (rxn00105_c0), EC 2.7.7.18
   ATP + Nicotinamide ribonucleotide ⇌ PPi + NAD  (cytosol)

3. Nicotinamide ribonucleotide phosphohydrolase (rxn01670_c0), EC 3.1.3.5
   H2O + Nicotinamide ribonucleotide → Phosphate + N-Ribosylnicotinamide  (cytosol)

4. Adenosine 5'-monophosphate phosphohydrolase (rxn00132_c0), EC 3.1.3.5
   H2O + AMP → Phosphate + Adenosine  (cytosol)

5. Cytidine-5'-monophosphate phosphohydrolase (rxn00363_c0), EC 3.1.3.5
   H2O + CMP → Phosphate + Cytidine  (cytosol)

6. Uridine 5'-monophosphate phosphohydrolase (rxn00708_c0), EC 3.1.3.5
   H2O + UMP → Phosphate + Uridine  (cytosol)

7. Uridine ribohydrolase (rxn00797_c0), EC 3.2.2.3
   H2O + Uridine ⇌ Uracil + D-Ribose  (cytosol)
   Genes: QQQ94553_1

8. Uridine ribohydrolase (rxn15118_c0), EC 3.2.2.3
   H2O + Uridine ⇌ Uracil + beta-D-Ribofuranose  (cytosol)
   Genes: QQQ94553_1

9. Inosine 5'-monophosphate phosphohydrolase (rxn00831_c0), EC 3.1.3.5
   H2O + IMP → Phosphate + Inosine  (cytosol)

10. Guanosine 5'-monophosphate phosphohydrolase (rxn00913_c0), EC 3.1.3.5
   H2O + GMP → Phosphate + Guanosine  (cytosol)

11. Thymidylate 5'-phosphohydrolase (rxn01145_c0), EC 3.1.3.5
   H2O + dTMP → Phosphate + Thymidine  (cytosol)

12. 2'-Deoxycytidine 5'-monophosphate phosphohydrolase (rxn01218_c0), EC 3.1.3.5
   H2O + dCMP → Phosphate + Deoxycytidine  (cytosol)

13. Nicotinate D-ribonucleotide:diphosphate phosphoribosyltransferase (rxn01265_c0), EC 6.3.4.21, 2.4.2.11
   PRPP + Niacin → PPi + Nicotinate ribonucleotide  (cytosol)
   Genes: QQQ95289_1

14. ATP:nicotinamide-nucleotide adenylyltransferase (rxn02155_c0), EC 2.7.7.18
   ATP + Nicotinate ribonucleotide ⇌ PPi + Deamido-NAD  (cytosol)

15. deamido-NAD+:ammonia ligase (AMP-forming) (rxn00138_c0), EC 6.3.5.1
   NH3 + ATP + Deamido-NAD → PPi + 2 H+ + NAD + AMP  (cytosol)
   Genes: QQQ94712_1

16. Deamido-NAD+:L-glutamine amido-ligase (AMP-forming) (rxn00190_c0), EC 6.3.5.1
   H2O + ATP + L-Glutamine + Deamido-NAD → PPi + 2 H+ + NAD + L-Glutamate + AMP  (cytosol)
   Genes: QQQ94712_1

17. Deamino-NAD+ nucleotidohydrolase (rxn02154_c0), EC 3.6.1.23, 3.6.1.9, 3.6.1.19
   H2O + Deamido-NAD → 2 H+ + AMP + Nicotinate ribonucleotide  (cytosol)
   Genes: QQQ93632_1

18. Nicotinate D-ribonucleotide phosphohydrolase (rxn02400_c0), EC 3.1.3.5
   H2O + Nicotinate ribonucleotide → Phosphate + Nicotinate D-ribonucleoside  (cytosol)

19. 2'-Deoxyguanosine 5'-monophosphate phosphohydrolase (rxn01445_c0), EC 3.1.3.5
   H2O + dGMP → Phosphate + Deoxyguanosine  (cytosol)

20. 2'-Deoxyadenosine 5'-monophosphate phosphohydrolase (rxn01507_c0), EC 3.1.3.5
   H2O + dAMP → Phosphate + Deoxyadenosine  (cytosol)

21. 2'-Deoxyuridine 5'-monophosphate phosphohydrolase (rxn01521_c0), EC 3.1.3.5
   H2O + dUMP → Phosphate + Deoxyuridine  (cytosol)

22. Xanthosine 5'-phosphate phosphohydrolase (rxn01961_c0), EC 3.1.3.5
   H2O + XMP → Phosphate + Xanthosine  (cytosol)

23. 5'-ribonucleotide phosphohydrolase (rxn05050_c0), EC 3.1.3.5
   H2O + 5'-Ribonucleotide → Phosphate + H+ + Ribonucleoside  (cytosol)

24. nicotinic acid mononucleotide pyrophosphorylase (rxn08981_c0), EC 6.3.4.21, 2.4.2.11
   H2O + ATP + PRPP + Niacin → PPi + Phosphate + H+ + ADP + Nicotinate ribonucleotide  (cytosol)
   Genes: QQQ95289_1

25. 5'-nucleotidase (dIMP) (rxn09010_c0), EC 3.1.3.5
   H2O + dIMP → Phosphate + Deoxyinosine  (cytosol)